One subsystem of AGORA2 Escherichia coli KTE191, a genome-scale metabolic model of Escherichia coli KTE191, version 2.01: 23 reactions and 21 genes.

1. S-Adenosyl-L-methionine:zymosterol C-methyltransferase
   S-Adenosyl-L-methionine + zymosterol <=> S-Adenosyl-L-homocysteine + Fecosterol + H+  (cytosol)
   Genes: WP_000816232.1 or A13S_RS07640

2. S-Adenosyl-L-methionine: Cycloartenol Methyltransferase
   S-Adenosyl-L-methionine + Cycloartenol <=> 24-Methylenecycloartanol + S-Adenosyl-L-homocysteine + H+  (cytosol)
   Genes: A13S_RS07640 or WP_000816232.1

3. S-Adenosyl-L-methionine:cytochrome-c-L-lysine N6-methyltransferase
   Protein N6,N6-dimethyl-L-lysine + S-Adenosyl-L-methionine <=> Protein N6,N6,N6-trimethyl-L-lysine + S-Adenosyl-L-homocysteine  (cytosol)
   Genes: A13S_RS10385

4. S-Adenosyl-L-methionine:calmodulin-L-lysine N6-methyltransferase
   S-Adenosyl-L-methionine + Calmodulin L-lysine <=> S-Adenosyl-L-homocysteine + Calmodulin N6-methyl-L-lysine + H+  (cytosol)
   Genes: A13S_RS10385

5. S-adenosyl-L-methionine:16-methoxy-2,3-dihydro-3-hydroxytabersonine N-methyltransferase
   16-Methoxy-2,3-dihydro-3-hydroxytabersonine + S-Adenosyl-L-methionine <=> S-Adenosyl-L-homocysteine + Deacetoxyvindoline + H+  (cytosol)
   Genes: A13S_RS21350 or WP_000805462.1

6. S-Adenosyl-L-methionine:5,7,4-trihydroxyflavone 4-O-methyltransferase
   S-Adenosyl-L-methionine + Apigenin <=> Acacetin + S-Adenosyl-L-homocysteine + H+  (cytosol)
   Genes: WP_000098896.1 or A13S_RS13545

7. hydroxycinnamoyl-CoA:anthocyanidin 3,5-diglucoside 5-O-glucoside-6-O-hydroxycinnamoyltransferase
   Caffeoyl-CoA + Pelargonidin 3,5-di-beta-D-glucoside <=> CoA + H+ + Pelargonidin 3-glucoside 5-caffeoylglucoside  (cytosol)
   Genes: A13S_RS02600

8. hydroxycinnamoyl-CoA:anthocyanidin 3,5-diglucoside 5-O-glucoside-6-O-hydroxycinnamoyltransferase
   Caffeoyl-CoA + Delphinidin 3,5-diglucoside <=> CoA + Delphinidin 3-glucoside 5-caffoyl-glucoside + H+  (cytosol)
   Genes: A13S_RS02600

9. hydroxycinnamoyl-CoA:anthocyanidin 3,5-diglucoside 5-O-glucoside-6-O-hydroxycinnamoyltransferase
   4-coumaroyl-CoA(4-) + Pelargonidin 3,5-di-beta-D-glucoside <=> Pelargonidin 3-O-beta-D-glucoside 5-O-(6-coumaroyl-beta-D-glucoside) + CoA  (cytosol)
   Genes: A13S_RS02600

10. hydroxycinnamoyl-CoA:anthocyanidin 3,5-diglucoside 5-O-glucoside-6-O-hydroxycinnamoyltransferase
   4-coumaroyl-CoA(4-) + Delphinidin 3,5-diglucoside <=> Delphinidin 3-O-beta-D-glucoside 5-O-(6-coumaroyl-beta-D-glucoside) + CoA  (cytosol)
   Genes: A13S_RS02600

11. hydroxycinnamoyl-CoA:anthocyanidin 3,5-diglucoside 5-O-glucoside-6-O-hydroxycinnamoyltransferase
   Caffeoyl-CoA + Cyanin <=> Cyanidin 3-glucoside 5-caffeoylglucoside + CoA + H+  (cytosol)
   Genes: A13S_RS02600

12. hydroxycinnamoyl-CoA:anthocyanidin 3,5-diglucoside 5-O-glucoside-6-O-hydroxycinnamoyltransferase
   4-coumaroyl-CoA(4-) + Cyanin <=> Cyanidin 3-O-beta-D-glucoside 5-O-(6-coumaroyl-beta-D-glucoside) + CoA  (cytosol)
   Genes: A13S_RS02600

13. Kievitone-hydrate hydro-lyase
   Kievitone hydrate <=> H2O + Kievitone  (cytosol)
   Genes: A13S_RS14985

14. 4-Methylumbelliferyl-acetate acylhydrolase
   4-Methylumbelliferyl acetate + H2O <=> Acetate + H+ + Hymecromone  (cytosol)
   Genes: A13S_RS19785 or WP_000801824.1

15. Malonyl-CoA:anthranilate N-malonyltransferase
   anthranilate + Malonyl-CoA <=> CoA + N-Malonylanthranilate  (cytosol)
   Genes: A13S_RS21200 or WP_001186656.1

16. (R)-mandelate:NAD+ 2-oxidoreductase
   NAD+ + (R)-Mandelate <=> Benzoylformate + H+ + NADH  (cytosol)
   Genes: WP_000799949.1 or A13S_RS04425 or WP_001289180.1

17. quercetin:oxygen 2,3-oxidoreductase (decyclizing)
   O2 + Quercetin <=> 2-Protocatechoylphloroglucinolcarboxylate + carbon monoxide  (cytosol)
   Genes: WP_000639816.1

18. (R)-(+)-Citronellal:NAD+ Oxidoreductase
   H2O + NAD+ + (R)-(+)-Citronellal <=> Citronellate + 2 H+ + NADH  (cytosol)
   Genes: WP_000799949.1 or A13S_RS04425 or WP_001289180.1

19. (S)-(-)-Citronellal:NAD+ Oxidoreductase
   H2O + NAD+ + (S)-3,7-Dimethyloct-6-enal <=> Citronellate + 2 H+ + NADH  (cytosol)
   Genes: WP_000799949.1 or WP_001289180.1 or A13S_RS04425

20. thiomorpholine-3-carboxylate:NADP+ 5,6-oxidoreductase
   NADP+ + Thiomorpholine 3-carboxylate <=> 3,4-Dehydrothiomorpholine-3-carboxylate + H+ + NADPH  (cytosol)
   Genes: A13S_RS17250 or WP_001179442.1

21. thiomorpholine-3-carboxylate:NAD+ 5,6-oxidoreductase
   NAD+ + Thiomorpholine 3-carboxylate <=> 3,4-Dehydrothiomorpholine-3-carboxylate + H+ + NADH  (cytosol)
   Genes: A13S_RS17250 or WP_001179442.1

22. violaxanthin-neoxanthin isomerase (epoxide-opening)
   Violaxanthin <=> Neoxanthin  (cytosol)
   Genes: A13S_RS22045 or A13S_RS18410

23. violaxanthin-neoxanthin isomerase (epoxide-opening)
   9-cis-Neoxanthin <=> 9-cis-Violaxanthin  (cytosol)
   Genes: A13S_RS18410 or A13S_RS22045

Genes: WP_000816232.1, A13S_RS07640, A13S_RS10385, A13S_RS02600, A13S_RS14985, A13S_RS19785, WP_000801824.1, A13S_RS21200, WP_001186656.1, A13S_RS21350, WP_000805462.1, WP_000799949.1, A13S_RS04425, WP_001289180.1, WP_000639816.1, WP_000098896.1, A13S_RS13545, A13S_RS17250, WP_001179442.1, A13S_RS22045, A13S_RS18410

Subsystem: Flavonoid, isoflavonoid, and polyphenol metabolism